Generated by homology with MetaCyc database (JunGeng/Microbiota-D3), a genome-scale metabolic model of Fusobacterium mortiferum ATCC 9817: subsystems with one or two reactions (part 2 of 4)

- (S)-malate ⇌ fumarate + H2O in the system. fumarase;fumarate hydratase;fumarase C;fumarase A;fumarase B (EC 4.2.1.2), encoded by C4N19_RS08295.
- coenzyme A + 2 Oxidized-ferredoxins + pyruvate ⇌ acetyl-CoA + CO2 + H+ + 2 Reduced-ferredoxins in the system. pyruvate synthase;pyruvate:ferredoxin oxidoreductase;pyruvate ferredoxin oxidoreductase;pyruvate-ferredoxin oxidoreductase (EC 1.2.7.1), encoded by C4N19_RS06780 or porA or C4N19_RS06795 or nifJ.
Subsystem: incomplete reductive TCA cycle

- (S)-malate ⇌ fumarate + H2O in the system. fumarase;fumarate hydratase;fumarase C;fumarase A;fumarase B (EC 4.2.1.2), encoded by C4N19_RS08295.
Subsystem: pyruvate fermentation to propanoate I

- (S)-malate ⇌ fumarate + H2O in the system. fumarase;fumarate hydratase;fumarase C;fumarase A;fumarase B (EC 4.2.1.2), encoded by C4N19_RS08295.
- coenzyme A + 2 Oxidized-ferredoxins + pyruvate ⇌ acetyl-CoA + CO2 + H+ + 2 Reduced-ferredoxins in the system. pyruvate synthase;pyruvate:ferredoxin oxidoreductase;pyruvate ferredoxin oxidoreductase;pyruvate-ferredoxin oxidoreductase (EC 1.2.7.1), encoded by C4N19_RS06780 or porA or C4N19_RS06795 or nifJ.
Subsystem: reductive TCA cycle I

- (S)-malate ⇌ fumarate + H2O in the system. fumarase;fumarate hydratase;fumarase C;fumarase A;fumarase B (EC 4.2.1.2), encoded by C4N19_RS08295.
- coenzyme A + 2 Oxidized-ferredoxins + pyruvate ⇌ acetyl-CoA + CO2 + H+ + 2 Reduced-ferredoxins in the system. pyruvate synthase;pyruvate:ferredoxin oxidoreductase;pyruvate ferredoxin oxidoreductase;pyruvate-ferredoxin oxidoreductase (EC 1.2.7.1), encoded by C4N19_RS06780 or porA or C4N19_RS06795 or nifJ.
Subsystem: reductive TCA cycle II

- (S)-malate ⇌ fumarate + H2O in the system. fumarase;fumarate hydratase;fumarase C;fumarase A;fumarase B (EC 4.2.1.2), encoded by C4N19_RS08295.
Subsystem: superpathway of glyoxylate cycle and fatty acid degradation

- 2-iminopropanoate + H2O → ammonium + pyruvate in the system. 2-iminopropanoate deaminase (EC 3.5.99.10), encoded by C4N19_RS09295 or C4N19_RS00285.
Subsystem: D-serine degradation

- 2-iminopropanoate + H2O → ammonium + pyruvate in the system. 2-iminopropanoate deaminase (EC 3.5.99.10), encoded by C4N19_RS09295 or C4N19_RS00285.
Subsystem: L-cysteine degradation II

- 2-iminopropanoate + H2O → ammonium + pyruvate in the system. 2-iminopropanoate deaminase (EC 3.5.99.10), encoded by C4N19_RS09295 or C4N19_RS00285.
Subsystem: L-methionine biosynthesis II (plants)

- 2-iminopropanoate + H2O → ammonium + pyruvate in the system. 2-iminopropanoate deaminase (EC 3.5.99.10), encoded by C4N19_RS09295 or C4N19_RS00285.
Subsystem: L-serine degradation

- 2-iminopropanoate + H2O → ammonium + pyruvate in the system. 2-iminopropanoate deaminase (EC 3.5.99.10), encoded by C4N19_RS09295 or C4N19_RS00285.
Subsystem: L-tryptophan degradation II (via pyruvate)

- 2-iminopropanoate + H2O → ammonium + pyruvate in the system. 2-iminopropanoate deaminase (EC 3.5.99.10), encoded by C4N19_RS09295 or C4N19_RS00285.
Subsystem: felinine and 3-methyl-3-sulfanylbutan-1-ol biosynthesis

- 2-iminopropanoate + H2O → ammonium + pyruvate in the system. 2-iminopropanoate deaminase (EC 3.5.99.10), encoded by C4N19_RS09295 or C4N19_RS00285.
Subsystem: glutathione-mediated detoxification I

- 2-iminobutanoate + H+ + H2O → 2-oxobutanoate + ammonium in the system. 2-iminobutanoate deaminase (EC 3.5.99.10), encoded by C4N19_RS09295 or C4N19_RS00285.
Subsystem: L-cysteine biosynthesis III (from L-homocysteine)

- 2-iminobutanoate + H+ + H2O → 2-oxobutanoate + ammonium in the system. 2-iminobutanoate deaminase (EC 3.5.99.10), encoded by C4N19_RS09295 or C4N19_RS00285.
- L-methionine → (2Z)-2-aminobut-2-enoate + methanethiol + H+ in the system. methionine gamma-lyase, encoded by megL or megL or megL.
Subsystem: L-methionine degradation II

- 2-iminobutanoate + H+ + H2O → 2-oxobutanoate + ammonium in the system. 2-iminobutanoate deaminase (EC 3.5.99.10), encoded by C4N19_RS09295 or C4N19_RS00285.
Subsystem: L-threonine degradation I

- 2-iminobutanoate + H+ + H2O → 2-oxobutanoate + ammonium in the system. 2-iminobutanoate deaminase (EC 3.5.99.10), encoded by C4N19_RS09295 or C4N19_RS00285.
Subsystem: hypoglycin biosynthesis

- L-fuculose 1-phosphate → glycerone phosphate + (S)-lactaldehyde in the system. L-fuculose-phosphate aldolase;L-fuculose-1-phosphate aldolase (EC 4.1.2.17), encoded by C4N19_RS01275 or C4N19_RS06305.
Subsystem: fucose degradation

- L-fuculose 1-phosphate → glycerone phosphate + (S)-lactaldehyde in the system. L-fuculose-phosphate aldolase;L-fuculose-1-phosphate aldolase (EC 4.1.2.17), encoded by C4N19_RS01275 or C4N19_RS06305.
Subsystem: lactate biosynthesis (archaea)

- ATP + beta-D-fructofuranose → ADP + beta-D-fructofuranose 6-phosphate + H+ in the system. fructokinase;ATP:D-fructose 6-phosphotransferase;manno(fructo)kinase (EC 2.7.1.4), encoded by C4N19_RS08035 or C4N19_RS03560 or WP_106991806.1.
Subsystem: D-sorbitol degradation I

- ATP + beta-D-fructofuranose → ADP + beta-D-fructofuranose 6-phosphate + H+ in the system. fructokinase;ATP:D-fructose 6-phosphotransferase;manno(fructo)kinase (EC 2.7.1.4), encoded by C4N19_RS08035 or C4N19_RS03560 or WP_106991806.1.
Subsystem: mannitol cycle

- ATP + beta-D-fructofuranose → ADP + beta-D-fructofuranose 6-phosphate + H+ in the system. fructokinase;ATP:D-fructose 6-phosphotransferase;manno(fructo)kinase (EC 2.7.1.4), encoded by C4N19_RS08035 or C4N19_RS03560 or WP_106991806.1.
Subsystem: sucrose degradation VII (sucrose 3-dehydrogenase)

- isopentenyl diphosphate + geranyl diphosphate → (2E,6E)-farnesyl diphosphate + diphosphate in the system. farnesyl diphosphate synthase;omega,E,E-farnesyl diphosphate synthase;farnesyl pyrophosphate synthase (EC 2.5.1.10), encoded by C4N19_RS05040.
Subsystem: methyl phomopsenoate biosynthesis

- 1-oleoyl-sn-glycerol + H2O → glycerol + oleate + H+ in the system. 1-oleoylglycerol lipase (EC 3.1.1.23), encoded by C4N19_RS05560. PMID 20554061.
Subsystem: monoacylglycerol metabolism (yeast)

- formate + NADP+ ⇌ CO2 + NADPH in the system. NADP-dependent formate dehydrogenase (EC 1.17.1.10), encoded by C4N19_RS10325.
Subsystem: carbon tetrachloride degradation II

- Sedoheptulose7-phosphate → D-glycero-D-manno-heptose 7-phosphate in the system. D-sedoheptulose 7-phosphate isomerase (EC 5.3.1.28), encoded by gmhA.
- D-glycero-alpha-D-manno-heptose 1,7-bisphosphate + H2O → D-glycero-alpha-D-manno-heptose 1-phosphate + phosphate in the system. D-glycero-alpha-D-manno-heptose 1,7-bisphosphate 7-phosphatase (EC 3.1.3.83), encoded by gmhB.
Subsystem: GDP-D-glycero-alpha-D-manno-heptose biosynthesis

- ATP + riboflavin → ADP + FMN + H+ in the system. riboflavin kinase (EC 2.7.1.26), encoded by C4N19_RS07895.
- ATP + FMN + H+ → FAD + diphosphate in the system. FAD synthetase;FMN adenylyltransferase (EC 2.7.7.2), encoded by C4N19_RS07895.
Subsystem: flavin biosynthesis IV (mammalian)

- di-trans,octa-cis-undecaprenyl phosphate + UDP-4-deoxy-4-formamido-beta-L-arabinopyranose → 4-deoxy-4-formamido-alpha-L-arabinopyranosyl ditrans,octacis-undecaprenyl phosphate + UDP in the system. undecaprenyl-phosphate 4-deoxy-4-formamido-L-arabinose transferase (EC 2.4.2.53), encoded by C4N19_RS05145.
- 2-oxoglutarate + UDP-4-amino-4-deoxy-beta-L-arabinopyranose ⇌ UDP-beta-L-threo-pentapyranos-4-ulose + L-glutamate in the system. UDP-beta-L-threo-pentapyranos-4-ulose aminotransferase;UDP-4-amino-4-deoxy-L-arabinose aminotransferase (EC 2.6.1.92, 2.6.1.87), encoded by C4N19_RS03015.
Subsystem: polymyxin resistance

- L-cysteine + -Cys- → L-alanine + C15812 in the system. cysteine desulfurase;L-cysteine:[protein cysteine] sulfurtransferase, encoded by nifS.
Subsystem: L-alanine biosynthesis III

- L-cysteine + -Cys- → L-alanine + C15812 in the system. cysteine desulfurase;L-cysteine:[protein cysteine] sulfurtransferase, encoded by nifS.
Subsystem: tRNA-uridine 2-thiolation (cytoplasmic)

- L-cysteine + -Cys- → L-alanine + C15812 in the system. cysteine desulfurase;L-cysteine:[protein cysteine] sulfurtransferase, encoded by nifS.
Subsystem: tRNA-uridine 2-thiolation (mammalian mitochondria)

- L-cysteine + -Cys- → L-alanine + C15812 in the system. cysteine desulfurase;L-cysteine:[protein cysteine] sulfurtransferase, encoded by nifS.
Subsystem: tRNA-uridine 2-thiolation (thermophilic bacteria)

- 8-amino-7-oxononanoate + L-lysine ⇌ (S)-2-amino-6-oxohexanoate + 7,8-diaminopelargonate in the system. lysine--8-amino-7-oxononanoate transaminase;lysine-8-amino-7-oxononanoate aminotransferase (EC 2.6.1.105), encoded by bioA.
- dethiobiotin + 2 Reduced-2Fe-2S-Ferredoxins + 2 S-Adenosyl-L-methionine + S-sulfanyl-[sulfur acceptor] → biotin + 2 5'-deoxyadenosine + 2 L-methionine + 2 Oxidized-2Fe-2S-Ferredoxins + Unsulfurated-Sulfur-Acceptors in the system. biotin synthase (EC 2.8.1.6), encoded by bioB.
Subsystem: biotin biosynthesis from 8-amino-7-oxononanoate II

- aldehydo-D-allose 6-phosphate ⇌ D-allulose 6-phosphate in the system. allose-6-phosphate isomerase, encoded by rpiB.
Subsystem: D-allose degradation

- D-glyceraldehyde 3-phosphate + H+ + pyruvate → CO2 + 1-deoxy-D-xylulose 5-phosphate in the system. 1-deoxy-D-xylulose-5-phosphate synthase;1-deoxy-D-xylulose 5-phosphate synthase;1-deoxyxylulose-5-phosphate synthase (EC 2.2.1.7), encoded by C4N19_RS03755 or dxs or C4N19_RS05800.
Subsystem: pyridoxal 5'-phosphate biosynthesis I

- dUTP + H2O → dUMP + diphosphate + H+ in the system. dUTP diphosphatase;dUTP pyrophosphohydrolase;deoxyuridine 5'-triphosphate nucleotidohydrolase;deoxyuridine triphosphatase (EC 3.6.1.23, 3.6.1.9), encoded by dut.
Subsystem: pyrimidine deoxyribonucleotides dephosphorylation

- alpha-D-glucopyranose 1-phosphate + H+ + dTTP → dTDP-alpha-D-glucose + diphosphate in the system. glucose-1-phosphate thymidylyltransferase;dTDP-glucose pyrophosphorylase (EC 2.7.7.24), encoded by rfbA.
- dTDP-alpha-D-glucose → dTDP-4-dehydro-6-deoxy-alpha-D-glucopyranose + H2O in the system. dTDP-glucose 4,6-dehydratase;dTDP-D-glucose 4,6-dehydratase;dTDP-glucose-4,6-dehydratase (EC 4.2.1.46), encoded by C4N19_RS05405.
Subsystem: dTDP-3-acetamido-3,6-dideoxy-alpha-D-glucose biosynthesis

- alpha-D-glucopyranose 1-phosphate + H+ + dTTP → dTDP-alpha-D-glucose + diphosphate in the system. glucose-1-phosphate thymidylyltransferase;dTDP-glucose pyrophosphorylase (EC 2.7.7.24), encoded by rfbA.
- dTDP-alpha-D-glucose → dTDP-4-dehydro-6-deoxy-alpha-D-glucopyranose + H2O in the system. dTDP-glucose 4,6-dehydratase;dTDP-D-glucose 4,6-dehydratase;dTDP-glucose-4,6-dehydratase (EC 4.2.1.46), encoded by C4N19_RS05405.
Subsystem: dTDP-3-acetamido-alpha-D-fucose biosynthesis

- alpha-D-glucopyranose 1-phosphate + H+ + dTTP → dTDP-alpha-D-glucose + diphosphate in the system. glucose-1-phosphate thymidylyltransferase;dTDP-glucose pyrophosphorylase (EC 2.7.7.24), encoded by rfbA.
- dTDP-alpha-D-glucose → dTDP-4-dehydro-6-deoxy-alpha-D-glucopyranose + H2O in the system. dTDP-glucose 4,6-dehydratase;dTDP-D-glucose 4,6-dehydratase;dTDP-glucose-4,6-dehydratase (EC 4.2.1.46), encoded by C4N19_RS05405.
Subsystem: dTDP-4-O-demethyl-beta-L-noviose biosynthesis

- alpha-D-glucopyranose 1-phosphate + H+ + dTTP → dTDP-alpha-D-glucose + diphosphate in the system. glucose-1-phosphate thymidylyltransferase;dTDP-glucose pyrophosphorylase (EC 2.7.7.24), encoded by rfbA.
- dTDP-alpha-D-glucose → dTDP-4-dehydro-6-deoxy-alpha-D-glucopyranose + H2O in the system. dTDP-glucose 4,6-dehydratase;dTDP-D-glucose 4,6-dehydratase;dTDP-glucose-4,6-dehydratase (EC 4.2.1.46), encoded by C4N19_RS05405.
Subsystem: dTDP-6-deoxy-alpha-D-allose biosynthesis

- alpha-D-glucopyranose 1-phosphate + H+ + dTTP → dTDP-alpha-D-glucose + diphosphate in the system. glucose-1-phosphate thymidylyltransferase;dTDP-glucose pyrophosphorylase (EC 2.7.7.24), encoded by rfbA.
- dTDP-alpha-D-glucose → dTDP-4-dehydro-6-deoxy-alpha-D-glucopyranose + H2O in the system. dTDP-glucose 4,6-dehydratase;dTDP-D-glucose 4,6-dehydratase;dTDP-glucose-4,6-dehydratase (EC 4.2.1.46), encoded by C4N19_RS05405.
Subsystem: dTDP-D-beta-fucofuranose biosynthesis

- alpha-D-glucopyranose 1-phosphate + H+ + dTTP → dTDP-alpha-D-glucose + diphosphate in the system. glucose-1-phosphate thymidylyltransferase;dTDP-glucose pyrophosphorylase (EC 2.7.7.24), encoded by rfbA.
- dTDP-alpha-D-glucose → dTDP-4-dehydro-6-deoxy-alpha-D-glucopyranose + H2O in the system. dTDP-glucose 4,6-dehydratase;dTDP-D-glucose 4,6-dehydratase;dTDP-glucose-4,6-dehydratase (EC 4.2.1.46), encoded by C4N19_RS05405.
Subsystem: dTDP-D-desosamine biosynthesis

- alpha-D-glucopyranose 1-phosphate + H+ + dTTP → dTDP-alpha-D-glucose + diphosphate in the system. glucose-1-phosphate thymidylyltransferase;dTDP-glucose pyrophosphorylase (EC 2.7.7.24), encoded by rfbA.
- dTDP-alpha-D-glucose → dTDP-4-dehydro-6-deoxy-alpha-D-glucopyranose + H2O in the system. dTDP-glucose 4,6-dehydratase;dTDP-D-glucose 4,6-dehydratase;dTDP-glucose-4,6-dehydratase (EC 4.2.1.46), encoded by C4N19_RS05405.
Subsystem: dTDP-D-ravidosamine and dTDP-4-acetyl-D-ravidosamine biosynthesis

- alpha-D-glucopyranose 1-phosphate + H+ + dTTP → dTDP-alpha-D-glucose + diphosphate in the system. glucose-1-phosphate thymidylyltransferase;dTDP-glucose pyrophosphorylase (EC 2.7.7.24), encoded by rfbA.
- dTDP-alpha-D-glucose → dTDP-4-dehydro-6-deoxy-alpha-D-glucopyranose + H2O in the system. dTDP-glucose 4,6-dehydratase;dTDP-D-glucose 4,6-dehydratase;dTDP-glucose-4,6-dehydratase (EC 4.2.1.46), encoded by C4N19_RS05405.
Subsystem: dTDP-L-daunosamine biosynthesis

- alpha-D-glucopyranose 1-phosphate + H+ + dTTP → dTDP-alpha-D-glucose + diphosphate in the system. glucose-1-phosphate thymidylyltransferase;dTDP-glucose pyrophosphorylase (EC 2.7.7.24), encoded by rfbA.
- dTDP-alpha-D-glucose → dTDP-4-dehydro-6-deoxy-alpha-D-glucopyranose + H2O in the system. dTDP-glucose 4,6-dehydratase;dTDP-D-glucose 4,6-dehydratase;dTDP-glucose-4,6-dehydratase (EC 4.2.1.46), encoded by C4N19_RS05405.
Subsystem: dTDP-L-megosamine biosynthesis

- alpha-D-glucopyranose 1-phosphate + H+ + dTTP → dTDP-alpha-D-glucose + diphosphate in the system. glucose-1-phosphate thymidylyltransferase;dTDP-glucose pyrophosphorylase (EC 2.7.7.24), encoded by rfbA.
- dTDP-alpha-D-glucose → dTDP-4-dehydro-6-deoxy-alpha-D-glucopyranose + H2O in the system. dTDP-glucose 4,6-dehydratase;dTDP-D-glucose 4,6-dehydratase;dTDP-glucose-4,6-dehydratase (EC 4.2.1.46), encoded by C4N19_RS05405.
Subsystem: dTDP-L-mycarose biosynthesis

- alpha-D-glucopyranose 1-phosphate + H+ + dTTP → dTDP-alpha-D-glucose + diphosphate in the system. glucose-1-phosphate thymidylyltransferase;dTDP-glucose pyrophosphorylase (EC 2.7.7.24), encoded by rfbA.
- dTDP-alpha-D-glucose → dTDP-4-dehydro-6-deoxy-alpha-D-glucopyranose + H2O in the system. dTDP-glucose 4,6-dehydratase;dTDP-D-glucose 4,6-dehydratase;dTDP-glucose-4,6-dehydratase (EC 4.2.1.46), encoded by C4N19_RS05405.
Subsystem: dTDP-L-rhamnose biosynthesis

- alpha-D-glucopyranose 1-phosphate + H+ + dTTP → dTDP-alpha-D-glucose + diphosphate in the system. glucose-1-phosphate thymidylyltransferase;dTDP-glucose pyrophosphorylase (EC 2.7.7.24), encoded by rfbA.
- dTDP-alpha-D-glucose → dTDP-4-dehydro-6-deoxy-alpha-D-glucopyranose + H2O in the system. dTDP-glucose 4,6-dehydratase;dTDP-D-glucose 4,6-dehydratase;dTDP-glucose-4,6-dehydratase (EC 4.2.1.46), encoded by C4N19_RS05405.
Subsystem: dTDP-N-acetylthomosamine biosynthesis

- alpha-D-glucopyranose 1-phosphate + H+ + dTTP → dTDP-alpha-D-glucose + diphosphate in the system. glucose-1-phosphate thymidylyltransferase;dTDP-glucose pyrophosphorylase (EC 2.7.7.24), encoded by rfbA.
- dTDP-alpha-D-glucose → dTDP-4-dehydro-6-deoxy-alpha-D-glucopyranose + H2O in the system. dTDP-glucose 4,6-dehydratase;dTDP-D-glucose 4,6-dehydratase;dTDP-glucose-4,6-dehydratase (EC 4.2.1.46), encoded by C4N19_RS05405.
Subsystem: dTDP-N-acetylviosamine biosynthesis

- alpha-D-glucopyranose 1-phosphate + H+ + dTTP → dTDP-alpha-D-glucose + diphosphate in the system. glucose-1-phosphate thymidylyltransferase;dTDP-glucose pyrophosphorylase (EC 2.7.7.24), encoded by rfbA.
- dTDP-alpha-D-glucose → dTDP-4-dehydro-6-deoxy-alpha-D-glucopyranose + H2O in the system. dTDP-glucose 4,6-dehydratase;dTDP-D-glucose 4,6-dehydratase;dTDP-glucose-4,6-dehydratase (EC 4.2.1.46), encoded by C4N19_RS05405.
Subsystem: dTDP-alpha-D-mycaminose biosynthesis

- alpha-D-glucopyranose 1-phosphate + H+ + dTTP → dTDP-alpha-D-glucose + diphosphate in the system. glucose-1-phosphate thymidylyltransferase;dTDP-glucose pyrophosphorylase (EC 2.7.7.24), encoded by rfbA.
- dTDP-alpha-D-glucose → dTDP-4-dehydro-6-deoxy-alpha-D-glucopyranose + H2O in the system. dTDP-glucose 4,6-dehydratase;dTDP-D-glucose 4,6-dehydratase;dTDP-glucose-4,6-dehydratase (EC 4.2.1.46), encoded by C4N19_RS05405.
Subsystem: dTDP-beta-L-4-epi-vancosamine biosynthesis

- (R)-2,3-dihydroxy-3-methylpentanoate → (S)-3-methyl-2-oxopentanoate + H2O in the system. 2,3-dihydroxy-3-methylvalerate hydro-lyase;(R)-2,3-dihydroxy-3-methylpentanoate dehydratase;dihydroxy-acid dehydratase (EC 4.2.1.9), encoded by ilvD or ilvD.
- 2-oxobutanoate + H+ + pyruvate → (S)-2-aceto-2-hydroxybutanoate + CO2 in the system. (S)-2-aceto-2-hydroxybutanoate synthase;acetohydroxybutanoate synthase;pyruvate:2-oxobutanoate acetaldehydetransferase (decarboxylating) (EC 2.2.1.6), encoded by ilvB.
Subsystem: L-isoleucine biosynthesis IV

- 2-oxoglutarate + UDP-4-amino-4,6-dideoxy-N-acetyl-beta-L-altrosamine ⇌ UDP-2-acetamido-2,6-dideoxy-beta-L-arabino-hex-4-ulose + L-glutamate in the system. UDP-2-acetamido-2,6-dideoxy-beta-L-arabino-hex-4-ulose aminotransferase (EC 2.6.1.92), encoded by C4N19_RS03015.
- UDP-N-acetyl-alpha-D-glucosamine → UDP-2-acetamido-2,6-dideoxy-beta-L-arabino-hex-4-ulose + H2O in the system. UDP-N-acetylglucosamine 4,6-dehydratase;UDP-N-acetylglucosamine 4,6-dehydratase (configuration-inverting) (EC 4.2.1.115), encoded by C4N19_RS00420.
Subsystem: CMP-pseudaminate biosynthesis

- UDP-N-acetyl-alpha-D-glucosamine → UDP-2-acetamido-2,6-dideoxy-beta-L-arabino-hex-4-ulose + H2O in the system. UDP-N-acetylglucosamine 4,6-dehydratase;UDP-N-acetylglucosamine 4,6-dehydratase (configuration-inverting) (EC 4.2.1.115), encoded by C4N19_RS00420.
Subsystem: CMP-diacetamido-8-epilegionaminic acid biosynthesis

- UDP-N-acetyl-alpha-D-glucosamine → UDP-2-acetamido-2,6-dideoxy-beta-L-arabino-hex-4-ulose + H2O in the system. UDP-N-acetylglucosamine 4,6-dehydratase;UDP-N-acetylglucosamine 4,6-dehydratase (configuration-inverting) (EC 4.2.1.115), encoded by C4N19_RS00420.
- UDP-2-acetamido-2,6-dideoxy-beta-L-arabino-hex-4-ulose → UDP-2-acetamido-2,6-dideoxy-beta-L-lyxo-4-hexulose in the system. UDP-2-acetamido-2,6-dideoxy-beta-L-arabino-hex-4-ulose 3-epimerase, encoded by C4N19_RS00410. PMID 12464616.
Subsystem: UDP-N-acetyl-beta-L-fucosamine biosynthesis

- UDP-N-acetyl-alpha-D-glucosamine → UDP-2-acetamido-2,6-dideoxy-beta-L-arabino-hex-4-ulose + H2O in the system. UDP-N-acetylglucosamine 4,6-dehydratase;UDP-N-acetylglucosamine 4,6-dehydratase (configuration-inverting) (EC 4.2.1.115), encoded by C4N19_RS00420.
Subsystem: superpathway of UDP-N-acetylglucosamine-derived O-antigen building blocks biosynthesis

- N-acetyl-beta-neuraminate + CTP → CMP-N-acetyl-beta-neuraminate + diphosphate in the system. cytidine 5'-monophosphate N-acetylneuraminate synthetase (EC 2.7.7.43), encoded by C4N19_RS03150.
Subsystem: CMP-N-acetylneuraminate biosynthesis I (eukaryotes)

- N-acetyl-beta-neuraminate + CTP → CMP-N-acetyl-beta-neuraminate + diphosphate in the system. cytidine 5'-monophosphate N-acetylneuraminate synthetase (EC 2.7.7.43), encoded by C4N19_RS03150.
Subsystem: CMP-N-acetylneuraminate biosynthesis II (bacteria)

- ATP + 1,2-Diacyl-sn-glycerol → ADP + 1-acyl-2-hexadecenoyl-sn-glycero-3-phosphate + H+ in the system. diacylglycerol kinase (EC 2.7.1.107), encoded by C4N19_RS04950.
Subsystem: phosphatidate metabolism, as a signaling molecule

- ATP + dGDP → ADP + dGTP in the system. dGDP kinase (EC 2.7.4.6), encoded by C4N19_RS02010.
Subsystem: guanosine deoxyribonucleotides de novo biosynthesis I

- ATP + dGDP → ADP + dGTP in the system. dGDP kinase (EC 2.7.4.6), encoded by C4N19_RS02010.
Subsystem: guanosine deoxyribonucleotides de novo biosynthesis II

- 2-dehydro-3-deoxy-D-gluconate + ATP → 2-dehydro-3-deoxy-D-gluconate 6-phosphate + ADP + H+ in the system. 2-keto-3-deoxygluconate kinase;2-dehydro-3-deoxygluconokinase;2-keto-3-deoxy-gluconate kinase;2-dehydro-3-deoxy-D-gluconate kinase;2-dehydro-3-deoxygluconate kinase (EC 2.7.1.178, 2.7.1.45), encoded by C4N19_RS12145.
Subsystem: alginate degradation

- D-ribulose 1-phosphate → glycerone phosphate + glycolaldehyde in the system. D-ribulose-phosphate aldolase, encoded by C4N19_RS01275 or C4N19_RS06305.
Subsystem: D-arabinose degradation I

- (L-threonylcarbamoyl)adenylate + 16S -rRNA adenine → AMP + N6-L-threonylcarbamoyladenine37-tRNAs in the system. N6-L-threonylcarbamoyladenine synthase (EC 2.3.1.234), encoded by WP_005886156.1.
Subsystem: N6-L-threonylcarbamoyladenosine37-modified tRNA biosynthesis

- (25S)-3alpha,7alpha-dihydroxy-5beta-cholestanoyl-CoA ⇌ (25R)-3alpha,7alpha-dihydroxy-5beta-cholestanoyl-CoA in the system. alpha-methylacyl-CoA racemase;(25R)-3alpha,7alpha-dihydroxy-5beta-cholestanoyl-CoA racemase;x racemase (EC 5.1.99.4), encoded by C4N19_RS06955.
- (25S)-3alpha,7alpha,12alpha-trihydroxy-5beta-cholestanoyl-CoA ⇌ (25R)-3alpha,7alpha,12alpha-trihydroxy-5beta-cholestanoyl-CoA in the system. alpha-methylacyl-CoA racemase;(25R)-3alpha,7alpha,12alpha-trihydroxy-5beta-cholestanoyl-CoA racemase;x racemase (EC 5.1.99.4), encoded by C4N19_RS06955.
Subsystem: bile acid biosynthesis, neutral pathway

- ATP + cytidine → ADP + CMP + H+ in the system. cytidine kinase (EC 2.7.1.213), encoded by udk.
- phosphate + uridine ⇌ alpha-D-ribose-1-phosphate + uracil in the system. uridine phosphorylase (EC 2.4.2.2, 2.4.2.3), encoded by udp.
Subsystem: nucleoside and nucleotide degradation (archaea)

- cytidine + H+ + H2O → ammonium + uridine in the system. cytidine deaminase (EC 3.5.4.5), encoded by cdd.
- phosphate + uridine ⇌ alpha-D-ribose-1-phosphate + uracil in the system. uridine phosphorylase (EC 2.4.2.2, 2.4.2.3), encoded by udp.
Subsystem: pyrimidine ribonucleosides degradation

- cytidine + H+ + H2O → ammonium + uridine in the system. cytidine deaminase (EC 3.5.4.5), encoded by cdd.
Subsystem: pyrimidine ribonucleosides salvage II

- 2'-deoxycytidine + H+ + H2O → ammonium + 2'-deoxyuridine in the system. 2'-deoxycytidine deaminase (EC 3.5.4.5), encoded by cdd.
Subsystem: pyrimidine deoxyribonucleosides degradation

- 2'-deoxycytidine + H+ + H2O → ammonium + 2'-deoxyuridine in the system. 2'-deoxycytidine deaminase (EC 3.5.4.5), encoded by cdd.
- dUMP + (-)CH2H4folate → DIHYDROFOLATE-GLU-N + dTMP in the system. dTMP synthase;thymidylate synthase;5,10-methylenetetrahydrofolate:dUMP C-methyltransferase (EC 2.1.1.45), encoded by thyA.
Subsystem: pyrimidine deoxyribonucleosides salvage

- L-cystathionine + H2O → ammonium + L-homocysteine + pyruvate in the system. cystathionine beta-lyase;L-cystathionine beta-lyase (EC 4.4.1.13), encoded by C4N19_RS07470.
Subsystem: homocysteine and cysteine interconversion

- ATP + L-glutamine + UTP + H2O → ADP + CTP + L-glutamate + 2 H+ + phosphate in the system. CTP synthetase;CTP synthase (EC 6.3.4.2), encoded by C4N19_RS09560.
Subsystem: UTP and CTP dephosphorylation I

- ATP + L-glutamine + UTP + H2O → ADP + CTP + L-glutamate + 2 H+ + phosphate in the system. CTP synthetase;CTP synthase (EC 6.3.4.2), encoded by C4N19_RS09560.
Subsystem: UTP and CTP dephosphorylation II

- adenosylcobinamide + ATP → adenosyl-cobinamide phosphate + ADP + H+ in the system. ATP:adenosylcobinamide phosphotransferase (EC 2.7.1.156), encoded by cobU.
- adenosyl-cobinamide phosphate + GTP + H+ → adenosylcobinamide-GDP + diphosphate in the system. adenosylcobinamide-phosphate guanylyltransferase;GTP:adenosylcobinamide-phosphate guanylyltransferase;cobinamide phosphate guanylyltransferase (EC 2.7.7.62), encoded by cobU.
Subsystem: adenosylcobinamide-GDP salvage from cobinamide I

- ATP + adenosylcobyrate + (R)-1-amino-2-propanol O-2-phosphate → adenosyl-cobinamide phosphate + ADP + H+ + phosphate in the system. adenosylcobinamide-phosphate synthase (EC 6.3.1.10), encoded by cbiB.
- adenosyl-cobinamide phosphate + GTP + H+ → adenosylcobinamide-GDP + diphosphate in the system. adenosylcobinamide-phosphate guanylyltransferase;GTP:adenosylcobinamide-phosphate guanylyltransferase;cobinamide phosphate guanylyltransferase (EC 2.7.7.62), encoded by cobU.
Subsystem: adenosylcobinamideGDP salvage from cobinamide II

- adenosylcobinamide + ATP → adenosyl-cobinamide phosphate + ADP + H+ in the system. ATP:adenosylcobinamide phosphotransferase (EC 2.7.1.156), encoded by cobU.
- adenosyl-cobinamide phosphate + GTP + H+ → adenosylcobinamide-GDP + diphosphate in the system. adenosylcobinamide-phosphate guanylyltransferase;GTP:adenosylcobinamide-phosphate guanylyltransferase;cobinamide phosphate guanylyltransferase (EC 2.7.7.62), encoded by cobU.
Subsystem: superpathway of adenosylcobalamin salvage from cobinamide I

- ATP + adenosylcobyrate + (R)-1-amino-2-propanol O-2-phosphate → adenosyl-cobinamide phosphate + ADP + H+ + phosphate in the system. adenosylcobinamide-phosphate synthase (EC 6.3.1.10), encoded by cbiB.
- adenosyl-cobinamide phosphate + GTP + H+ → adenosylcobinamide-GDP + diphosphate in the system. adenosylcobinamide-phosphate guanylyltransferase;GTP:adenosylcobinamide-phosphate guanylyltransferase;cobinamide phosphate guanylyltransferase (EC 2.7.7.62), encoded by cobU.
Subsystem: superpathway of adenosylcobalamin salvage from cobinamide II

- glycocholate + H2O → cholate + glycine in the system. glycocholate hydrolase (EC 3.5.1.24), encoded by C4N19_RS07925.
- cholate + NAD+ → 3alpha,12alpha-dihydroxy-7-oxo-5beta-cholan-24-oate + NADH + H+ in the system. cholate 7alpha-hydroxy dehydrogenase;7-alpha-hydroxysteroid dehydrogenase (EC 1.1.1.159), encoded by C4N19_RS06120.
Subsystem: glycocholate metabolism (bacteria)

- choline sulfate + H2O → choline + H+ + sulfate in the system. choline sulfatase (EC 3.1.6.6), encoded by C4N19_RS13235.
Subsystem: choline-O-sulfate degradation

- ATP + CMP ⇌ ADP + CDP in the system. CMP kinase;cytidine monophosphate kinase (EC 2.7.4.14, 2.7.4.25), encoded by cmk.
- ATP + CDP → ADP + CTP in the system. CDP kinase (EC 2.7.4.6), encoded by C4N19_RS02010.
Subsystem: CMP phosphorylation

- UTP + H2O → diphosphate + H+ + UMP in the system. UTP diphosphatase;UTP pyrophosphatase (EC 3.6.1.9), encoded by C4N19_RS12665. PMID 12218018.
Subsystem: tunicamycin biosynthesis

- 2 L-1-PHOSPHATIDYL-GLYCEROL → CARDIOLIPIN + glycerol in the system. cardiolipin synthase, encoded by WP_005885521.1.
- CDP-DAG + sn-glycerol 3-phosphate → CMP + 1-(3-sn-phosphatidyl)-sn-glycerol 3-phosphate + H+ in the system. CDP-diacylglycerol glycerol-3-phosphate 3-phosphatidyltransferase;phosphatidylglycerophosphate synthase;CDP-diacylglycerol--glycerol-3-phosphate 3-phosphatidyltransferase;phosphatidylglycerolphosphate synthase (EC 2.7.8.5), encoded by pgsA.
Subsystem: cardiolipin biosynthesis I

- (indole-3-yl)acetonitrile + 2 H2O → ammonium + (indol-3-yl)acetate in the system. indole-3-acetonitrile nitrilase;(indole-3-yl)acetonitrilase (EC 3.5.5.1), encoded by C4N19_RS10815.
Subsystem: indole glucosinolate activation (herbivore attack)

- (indole-3-yl)acetonitrile + 2 H2O → ammonium + (indol-3-yl)acetate in the system. indole-3-acetonitrile nitrilase;(indole-3-yl)acetonitrilase (EC 3.5.5.1), encoded by C4N19_RS10815.
- (indole-3-yl)acetonitrile + H2O → (indol-3-yl)acetamide in the system. indole-3-acetonitrile nitrile hydratase (EC 4.2.1.84), encoded by C4N19_RS10815. PMID 11607511.
Subsystem: indole-3-acetate biosynthesis II

- (indole-3-yl)acetonitrile + 2 H2O → ammonium + (indol-3-yl)acetate in the system. indole-3-acetonitrile nitrilase;(indole-3-yl)acetonitrilase (EC 3.5.5.1), encoded by C4N19_RS10815.
Subsystem: indole-3-acetate biosynthesis V (bacteria and fungi)

- LACT + H2O → beta-D-galactopyranose + D-Glucose in the system. lactose beta-galactosidase;lactose galactohydrolase;lactase (EC 3.2.1.108), encoded by C4N19_RS03960.
Subsystem: lactose degradation III

- ATP + L-aspartate → ADP + L-aspartyl-4-phosphate in the system. aspartate kinase;aspartokinase (EC 2.7.2.4), encoded by C4N19_RS08245.
- L-aspartate 4-semialdehyde + NADP+ + phosphate ⇌ L-aspartyl-4-phosphate + NADPH + H+ in the system. aspartate semialdehyde dehydrogenase;aspartate-beta-semialdehyde dehydrogenase;aspartate-semialdehyde dehydrogenase (EC 1.2.1.11), encoded by C4N19_RS08240.
Subsystem: 3-dehydroquinate biosynthesis II (archaea)

- ATP + L-aspartate → ADP + L-aspartyl-4-phosphate in the system. aspartate kinase;aspartokinase (EC 2.7.2.4), encoded by C4N19_RS08245.
- L-aspartate 4-semialdehyde + NADP+ + phosphate ⇌ L-aspartyl-4-phosphate + NADPH + H+ in the system. aspartate semialdehyde dehydrogenase;aspartate-beta-semialdehyde dehydrogenase;aspartate-semialdehyde dehydrogenase (EC 1.2.1.11), encoded by C4N19_RS08240.
Subsystem: L-homoserine biosynthesis

- ATP + L-aspartate → ADP + L-aspartyl-4-phosphate in the system. aspartate kinase;aspartokinase (EC 2.7.2.4), encoded by C4N19_RS08245.
- L-aspartate 4-semialdehyde + NADP+ + phosphate ⇌ L-aspartyl-4-phosphate + NADPH + H+ in the system. aspartate semialdehyde dehydrogenase;aspartate-beta-semialdehyde dehydrogenase;aspartate-semialdehyde dehydrogenase (EC 1.2.1.11), encoded by C4N19_RS08240.
Subsystem: ectoine biosynthesis

- ATP + L-aspartate → ADP + L-aspartyl-4-phosphate in the system. aspartate kinase;aspartokinase (EC 2.7.2.4), encoded by C4N19_RS08245.
- L-aspartate 4-semialdehyde + NADP+ + phosphate ⇌ L-aspartyl-4-phosphate + NADPH + H+ in the system. aspartate semialdehyde dehydrogenase;aspartate-beta-semialdehyde dehydrogenase;aspartate-semialdehyde dehydrogenase (EC 1.2.1.11), encoded by C4N19_RS08240.
Subsystem: grixazone biosynthesis

- ATP + L-aspartate → ADP + L-aspartyl-4-phosphate in the system. aspartate kinase;aspartokinase (EC 2.7.2.4), encoded by C4N19_RS08245.
- L-aspartate 4-semialdehyde + NADP+ + phosphate ⇌ L-aspartyl-4-phosphate + NADPH + H+ in the system. aspartate semialdehyde dehydrogenase;aspartate-beta-semialdehyde dehydrogenase;aspartate-semialdehyde dehydrogenase (EC 1.2.1.11), encoded by C4N19_RS08240.
Subsystem: norspermidine biosynthesis

- ATP + L-aspartate → ADP + L-aspartyl-4-phosphate in the system. aspartate kinase;aspartokinase (EC 2.7.2.4), encoded by C4N19_RS08245.
- L-aspartate 4-semialdehyde + NADP+ + phosphate ⇌ L-aspartyl-4-phosphate + NADPH + H+ in the system. aspartate semialdehyde dehydrogenase;aspartate-beta-semialdehyde dehydrogenase;aspartate-semialdehyde dehydrogenase (EC 1.2.1.11), encoded by C4N19_RS08240.
Subsystem: spermidine biosynthesis II

- L-aspartate ⇌ ammonium + fumarate in the system. aspartate ammonia-lyase (EC 4.3.1.1), encoded by C4N19_RS07515.
- 2-oxoglutarate + L-aspartate ⇌ L-glutamate + oxaloacetate in the system. aspartate aminotransferase;aspartate transaminase (EC 2.6.1.1), encoded by WP_005883871.1.
Subsystem: L-glutamate degradation II

- L-asparagine + H2O → ammonium + L-aspartate in the system. L-asparaginase (EC 3.5.1.38, 3.5.1.1), encoded by WP_005884621.1.
Subsystem: L-asparagine degradation I

- L-asparagine + H2O → ammonium + L-aspartate in the system. L-asparaginase (EC 3.5.1.38, 3.5.1.1), encoded by WP_005884621.1.
- 2-oxoglutarate + L-aspartate ⇌ L-glutamate + oxaloacetate in the system. aspartate aminotransferase;aspartate transaminase (EC 2.6.1.1), encoded by WP_005883871.1.
Subsystem: L-asparagine degradation III (mammalian)

- L-asparagine + H2O → ammonium + L-aspartate in the system. L-asparaginase (EC 3.5.1.38, 3.5.1.1), encoded by WP_005884621.1.
Subsystem: superpathway of L-aspartate and L-asparagine biosynthesis

- ammonium + ATP + L-aspartate → AMP + L-asparagine + diphosphate + H+ in the system. L-aspartate:ammonia ligase (AMP-forming);asparagine synthetase (EC 6.3.1.1), encoded by asnA.
Subsystem: L-asparagine biosynthesis II

- parathion + H2O → diethylthiophosphate + 4-nitrophenol + 2 H+ in the system. parathion hydrolase (EC 3.1.8.1), encoded by C4N19_RS01225.
Subsystem: parathion degradation

- ATP + L-aspartate + L-citrulline → AMP + L-arginino-succinate + diphosphate + H+ in the system. arginosuccinate synthetase;argininosuccinate synthase (EC 6.3.4.5), encoded by C4N19_RS01045.
- L-arginino-succinate ⇌ L-arginine + fumarate in the system. argininosuccinate lyase;argininosuccinase (EC 4.3.2.1), encoded by argH.
Subsystem: nitric oxide biosynthesis II (mammals)

- L-arginine + H2O ⇌ L-ornithine + urea in the system. arginase (EC 3.5.3.1), encoded by C4N19_RS08265.
Subsystem: L-arginine degradation I (arginase pathway)

- L-arginine + H2O ⇌ L-ornithine + urea in the system. arginase (EC 3.5.3.1), encoded by C4N19_RS08265.
- (S)-1-pyrroline-5-carboxylate + NADH-P-OR-NOP + 2 H+ → NAD(P)+ + L-proline in the system. pyrroline-5-carboxylate reductase;PCA reductase (EC 1.5.1.2), encoded by proC.
Subsystem: L-arginine degradation VI (arginase 2 pathway)

- L-arginine + H2O ⇌ L-ornithine + urea in the system. arginase (EC 3.5.3.1), encoded by C4N19_RS08265.
Subsystem: L-arginine degradation VII (arginase 3 pathway)

- L-arginine + H2O ⇌ L-ornithine + urea in the system. arginase (EC 3.5.3.1), encoded by C4N19_RS08265.
Subsystem: putrescine biosynthesis IV

- dTDP-4-dehydro-beta-L-rhamnose + NADH + H+ → dTDP-L-pneumose + NAD+ in the system. dTDP-6-deoxy-L-talose 4-dehydrogenase (EC 1.1.1.339), encoded by rfbD.
Subsystem: superpathway of dTDP-glucose-derived O-antigen building blocks biosynthesis

- melibiose + H2O → Galactose + D-Glucose in the system. alpha-galactosidase;melibiose alpha-galactosidase (EC 3.2.1.22), encoded by C4N19_RS07040 or C4N19_RS09615. PMID 5418105, 976079.
Subsystem: melibiose degradation

- allantoate + 2 H+ + H2O → ammonium + CO2 + (S)-ureidoglycine in the system. allantoate amidohydrolase (EC 3.5.3.9), encoded by C4N19_RS05420.
Subsystem: allantoin degradation to ureidoglycolate II (ammonia producing)

- ethanol + NAD+ ⇌ acetaldehyde + NADH + H+ in the system. alcohol dehydrogenase;ethanol dehydrogenase;NAD-dependent alcohol dehydrogenase;ethanol:NAD+ oxidoreductase (EC 1.1.1.1), encoded by adhE.
Subsystem: acetaldehyde biosynthesis I

- ethanol + NAD+ ⇌ acetaldehyde + NADH + H+ in the system. alcohol dehydrogenase;ethanol dehydrogenase;NAD-dependent alcohol dehydrogenase;ethanol:NAD+ oxidoreductase (EC 1.1.1.1), encoded by adhE.
Subsystem: chitin degradation to ethanol

- ethanol + NAD+ ⇌ acetaldehyde + NADH + H+ in the system. alcohol dehydrogenase;ethanol dehydrogenase;NAD-dependent alcohol dehydrogenase;ethanol:NAD+ oxidoreductase (EC 1.1.1.1), encoded by adhE.
- acetaldehyde + coenzyme A + NAD+ ⇌ acetyl-CoA + NADH + H+ in the system. acetaldehyde dehydrogenase (acylating);acetaldehyde dehydrogenase (acetylating);acylating aldehyde dehydrogenase (EC 1.2.1.10), encoded by adhE.
Subsystem: ethanol degradation I

- ethanol + NAD+ ⇌ acetaldehyde + NADH + H+ in the system. alcohol dehydrogenase;ethanol dehydrogenase;NAD-dependent alcohol dehydrogenase;ethanol:NAD+ oxidoreductase (EC 1.1.1.1), encoded by adhE.
Subsystem: ethanol degradation II

- ethanol + NAD+ ⇌ acetaldehyde + NADH + H+ in the system. alcohol dehydrogenase;ethanol dehydrogenase;NAD-dependent alcohol dehydrogenase;ethanol:NAD+ oxidoreductase (EC 1.1.1.1), encoded by adhE.
- acetaldehyde + coenzyme A + NAD+ ⇌ acetyl-CoA + NADH + H+ in the system. acetaldehyde dehydrogenase (acylating);acetaldehyde dehydrogenase (acetylating);acylating aldehyde dehydrogenase (EC 1.2.1.10), encoded by adhE.
Subsystem: pyruvate fermentation to ethanol I

- ethanol + NAD+ ⇌ acetaldehyde + NADH + H+ in the system. alcohol dehydrogenase;ethanol dehydrogenase;NAD-dependent alcohol dehydrogenase;ethanol:NAD+ oxidoreductase (EC 1.1.1.1), encoded by adhE.
Subsystem: pyruvate fermentation to ethanol II

- L-alanine ⇌ D-alanine in the system. alanine racemase (EC 5.1.1.1), encoded by alr.
Subsystem: L-alanine biosynthesis I

- L-alanine ⇌ D-alanine in the system. alanine racemase (EC 5.1.1.1), encoded by alr.
Subsystem: L-alanine degradation I

- 2-oxoglutarate + L-alanine ⇌ L-glutamate + pyruvate in the system. alanine aminotransferase;alanine:2-oxoglutarate aminotransferase;alanine transaminase;glutamatemdashpyruvate aminotransferase;L-alanine:2-oxoglutarate aminotransferase (EC 2.6.1.2), encoded by C4N19_RS10140.
Subsystem: L-alanine biosynthesis II

- 2-oxoglutarate + L-alanine ⇌ L-glutamate + pyruvate in the system. alanine aminotransferase;alanine:2-oxoglutarate aminotransferase;alanine transaminase;glutamatemdashpyruvate aminotransferase;L-alanine:2-oxoglutarate aminotransferase (EC 2.6.1.2), encoded by C4N19_RS10140.
Subsystem: L-alanine degradation II (to D-lactate)